Clostridium difficile R20291 (csbl/Jenior_CdifficileGENRE_2021): Propanoate metabolism
Organism: Clostridioides difficile R20291
4 reactions and 6 genes.
The model file names no subsystems; reactions are grouped by the subsystem or pathway that their identifiers have in BiGG, VMH, KEGG or MetaCyc, so a group may be only a fragment of its pathway.

1. Malonyl-CoA:pyruvate carboxytransferase (rxn00258_c), EC 2.1.3.1
   Pyruvate + Malonyl-CoA ⇌ Acetyl-CoA + Oxaloacetate  (cytosol)
   Genes: 645463.3.peg.198

2. 2-Hydroxybutyrate:NAD+ oxidoreductase (rxn00741_c), EC 1.1.1.27
   NAD + 2-Hydroxybutyrate ⇌ NADH + H+ + 2-Oxobutyrate  (cytosol)
   Genes: 645463.3.peg.2218

3. propanoyl-CoA:formate C-propanoyltransferase (rxn04794_c), EC 2.3.1.-, 2.3.1.54
   CoA + 2-Oxobutyrate ⇌ Formate + Propionyl-CoA  (cytosol)
   Genes: 645463.3.peg.1016 or 645463.3.peg.3336 or 645463.3.peg.745

4. Propanoate:CoA ligase (ADP-forming) (rxn00669_c), EC 6.2.1.13
   ADP + Phosphate + Propionyl-CoA → ATP + CoA + Propionate  (cytosol)
   Genes: 645463.3.peg.125

Genes: 645463.3.peg.198, 645463.3.peg.1016, 645463.3.peg.3336, 645463.3.peg.745, 645463.3.peg.2218, 645463.3.peg.125